EMBL GEMs Acetobacterium wieringae DSM 1911: Anaplerotic Reactions
Organism: Acetobacterium wieringae DSM 1911
4 reactions and 4 genes.
The model file names no subsystems; reactions are grouped by the subsystem or pathway that their identifiers have in BiGG, VMH, KEGG or MetaCyc, so a group may be only a fragment of its pathway.

1. Malic enzyme (NAD) (ME1), EC 1.1.1.39
   L-Malate + NAD+ → CO2 + NADH + Pyruvate  (cytosol)
   Genes: WP_070370838.1

2. Malic enzyme (NADP) (ME2), EC 1.1.1.40
   L-Malate + NADP+ → CO2 + NADPH + Pyruvate  (cytosol)
   Genes: WP_070369491.1 or WP_070370838.1

3. Inorganic diphosphatase (PPA), EC 3.6.1.1
   H2O + Diphosphate → H+ + 2 Phosphate  (cytosol)
   Genes: WP_070371120.1 or WP_070372066.1

4. Inorganic triphosphatase (PPA2), EC 3.6.1.25
   H2O + Inorganic triphosphate → H+ + Phosphate + Diphosphate  (cytosol)
   Genes: WP_070371120.1

Genes: WP_070370838.1, WP_070369491.1, WP_070371120.1, WP_070372066.1